Metabolic pathways - Allobosea vestrisii (part 7 of 9)
KEGG pathway bves01100
Organism: Allobosea vestrisii (Prokaryotes > Bacteria > Alphaproteobacteria > Allobosea)
Projected from a reference pathway through KEGG orthologs, so not all of it need apply to this organism.

[Further reactions]
(S)-Methylmalonate semialdehyde <=> L-3-Aminoisobutanoate. L-Alanine + (S)-Methylmalonate semialdehyde <=> Pyruvate + L-3-Aminoisobutanoate (R04187, EC 2.6.1.18). Catalysed by beta-alanine--pyruvate transaminase: QO058_13710, QO058_20895, QO058_22625.
2-Methylpropanoyl-CoA <=> [Dihydrolipoyllysine-residue (2-methylpropanoyl)transferase] S-(2-methylpropanoyl)dihydrolipoyllysine. 2-Methylpropanoyl-CoA + Enzyme N6-(dihydrolipoyl)lysine <=> CoA + [Dihydrolipoyllysine-residue (2-methylpropanoyl)transferase] S-(2-methylpropanoyl)dihydrolipoyllysine (R02662, EC 2.3.1.168). Catalysed by 2-oxoisovalerate dehydrogenase E2 component (dihydrolipoyl transacylase): QO058_13790.
D-Phenylalanine <=> Phenylpyruvate. D-Phenylalanine + H2O + Quinone <=> Phenylpyruvate + Ammonia + Hydroquinone (R01374, EC 1.4.5.1). Catalysed by D-amino-acid dehydrogenase: QO058_29570.
Phenylpyruvate <=> 2-Hydroxyphenylacetate. Phenylpyruvate + Oxygen <=> 2-Hydroxyphenylacetate + CO2 (R01372, EC 1.13.11.27). Catalysed by 4-hydroxyphenylpyruvate dioxygenase: hppD.
2-Benzylmalic acid <=> 3-Benzylmalic acid (R10501, EC 4.2.1.-). Catalysed by 3-benzylmalate isomerase: QO058_04620.
D-Phenylalanine <=> Phenylpyruvate. D-Phenylalanine + 2-Oxoglutarate <=> Phenylpyruvate + D-Glutamate (R01582, EC 2.6.1.21). Catalysed by D-alanine transaminase: QO058_25065.
2-Phenylacetamide <=> Phenylacetic acid. 2-Phenylacetamide + H2O <=> Phenylacetic acid + Ammonia (R02540, EC 3.5.1.4). Catalysed by amidase: QO058_13800, QO058_15255, QO058_21830.
Benzene-1,2,4-triol <=> 2-Maleylacetate. Benzene-1,2,4-triol + Oxygen <=> 2-Maleylacetate (R03891, EC 1.13.11.37). Catalysed by hydroxyquinol 1,2-dioxygenase: QO058_29465.
Benzene-1,2,4-triol <=> 3-Hydroxy-cis,cis-muconate. Benzene-1,2,4-triol + Oxygen <=> 3-Hydroxy-cis,cis-muconate (R04061, EC 1.13.11.37). Catalysed by hydroxyquinol 1,2-dioxygenase: QO058_29465.
2,5-Dihydroxybenzoate <=> Maleylpyruvate. 2,5-Dihydroxybenzoate + Oxygen <=> Maleylpyruvate (R02656, EC 1.13.11.4). Catalysed by gentisate 1,2-dioxygenase: QO058_12425.
3-Fumarylpyruvate <=> Fumarate + Pyruvate. 3-Fumarylpyruvate + H2O <=> Fumarate + Pyruvate (R01085, EC 3.7.1.20, 3.7.1.5). Catalysed by acylpyruvate hydrolase: QO058_19415; fumarylpyruvate hydrolase: QO058_05780, QO058_19620.
L-Phenylalanine <=> 2-Phenylacetamide. L-Phenylalanine + Oxygen <=> 2-Phenylacetamide + CO2 (R00698, EC 1.11.1.21). Catalysed by catalase-peroxidase: katG (QO058_04715).
Mandelonitrile <=> Prunasin. Prunasin + H2O <=> Mandelonitrile + D-Glucose (R02558, EC 3.2.1.21). Catalysed by beta-glucosidase: QO058_06090.
Prunasin <=> Amygdalin. Prunasin + D-Glucose <=> Amygdalin + H2O (R02985, EC 3.2.1.21). Catalysed by beta-glucosidase: QO058_06090.
Quercetin <=> Isoquercitrin. Isoquercitrin + H2O <=> Quercetin + beta-D-Glucose (R13065, EC 3.2.1.21). Catalysed by beta-glucosidase: QO058_06090.
4-Coumaryl alcohol <=> p-Hydroxyphenyl lignin (R04007, EC 1.11.1.21). Catalysed by catalase-peroxidase: katG.
Coniferyl alcohol <=> Guaiacyl lignin (R02596, EC 1.11.1.21). Catalysed by catalase-peroxidase: katG.
Sinapyl alcohol <=> Syringyl lignin (R03919, EC 1.11.1.21). Catalysed by catalase-peroxidase: katG.
Itaconate <=> Itaconyl-CoA. ATP + Itaconate + CoA <=> ADP + Orthophosphate + Itaconyl-CoA (R02404, EC 6.2.1.5). Catalysed by succinyl-CoA synthetase alpha subunit: sucD; succinyl-CoA synthetase beta subunit: sucC.
Itaconate <=> Itaconyl-CoA. Succinyl-CoA + Itaconate <=> Succinate + Itaconyl-CoA (R02407, EC 2.8.3.-). Catalysed by itaconate CoA-transferase: QO058_20605, QO058_24140.
2-Deoxy-5-keto-D-gluconic acid 6-phosphate <=> 2-Deoxy-5-keto-D-gluconic acid. 2-Deoxy-5-keto-D-gluconic acid + ATP <=> 2-Deoxy-5-keto-D-gluconic acid 6-phosphate + ADP (R05661, EC 2.7.1.92). Catalysed by 5-dehydro-2-deoxygluconokinase: iolC (QO058_09475).
D-Ribulose <=> Ribitol. Ribitol + NAD+ <=> D-Ribulose + NADH + H+ (R01895, EC 1.1.1.56). Catalysed by ribitol 2-dehydrogenase: QO058_15515.
GTP <=> GMP. GTP + H2O <=> GMP + Diphosphate (R00426, EC 3.6.1.9). Catalysed by nucleoside triphosphate diphosphatase: mazG.
GTP <=> Guanosine 3'-diphosphate 5'-triphosphate. ATP + GTP <=> AMP + Guanosine 3'-diphosphate 5'-triphosphate (R00429, EC 2.7.6.5). Catalysed by GTP diphosphokinase / guanosine-3',5'-bis(diphosphate) 3'-diphosphatase: QO058_26925.
Guanosine 3'-diphosphate 5'-triphosphate <=> Guanosine 3',5'-bis(diphosphate). Guanosine 3'-diphosphate 5'-triphosphate + H2O <=> Guanosine 3',5'-bis(diphosphate) + Orthophosphate (R03409, EC 3.6.1.11, 3.6.1.40). Catalysed by exopolyphosphatase / guanosine-5'-triphosphate,3'-diphosphate pyrophosphatase: QO058_27940, ppx (QO058_28450).
Guanosine 3',5'-bis(diphosphate) <=> GDP. Guanosine 3',5'-bis(diphosphate) + H2O <=> GDP + Diphosphate (R00336, EC 3.1.7.2). Catalysed by GTP diphosphokinase / guanosine-3',5'-bis(diphosphate) 3'-diphosphatase: QO058_26925.
GDP <=> GTP. GTP + Pyruvate <=> GDP + Phosphoenolpyruvate (R00430, EC 2.7.1.40). Catalysed by pyruvate kinase: pyk.
GTP <=> 3',5'-Cyclic GMP. GTP <=> 3',5'-Cyclic GMP + Diphosphate (R00434, EC 4.6.1.1). Catalysed by adenylate cyclase: QO058_12985, QO058_14515.
Guanine <=> GMP. GMP + Diphosphate <=> Guanine + 5-Phospho-alpha-D-ribose 1-diphosphate (R01229, EC 2.4.2.22, 2.4.2.8). Catalysed by hypoxanthine phosphoribosyltransferase: hpt (QO058_08670); xanthine phosphoribosyltransferase: gpt (QO058_04070).
Xanthine <=> Xanthosine 5'-phosphate. Xanthosine 5'-phosphate + Diphosphate <=> Xanthine + 5-Phospho-alpha-D-ribose 1-diphosphate (R02142, EC 2.4.2.22, 2.4.2.8). Catalysed by hypoxanthine phosphoribosyltransferase: hpt; xanthine phosphoribosyltransferase: gpt.
Xanthosine 5'-phosphate <=> Xanthosine. Xanthosine 5'-phosphate + H2O <=> Xanthosine + Orthophosphate (R02719, EC 3.1.3.5). Catalysed by 5'/3'-nucleotidase: QO058_19015, surE; 5'-nucleotidase / UDP-sugar diphosphatase: QO058_15360.
Xanthosine <=> Xanthine. Xanthosine + Orthophosphate <=> Xanthine + alpha-D-Ribose 1-phosphate (R02297, EC 2.4.2.1). Catalysed by purine-nucleoside phosphorylase: QO058_16700.
dGTP <=> dGMP. dGTP + H2O <=> dGMP + Diphosphate (R01855, EC 3.6.1.-). Catalysed by XTP/dITP diphosphohydrolase: rdgB (QO058_16480).
dGTP <=> Deoxyguanosine. dGTP + H2O <=> Deoxyguanosine + Triphosphate (R01856, EC 3.1.5.1). Catalysed by dGTPase: QO058_02890.
Deoxyguanosine <=> dGMP. dGMP + H2O <=> Deoxyguanosine + Orthophosphate (R01968, EC 3.1.3.5, 3.1.3.89). Catalysed by 5'/3'-nucleotidase: QO058_19015, surE; 5'-nucleotidase: QO058_12090; 5'-nucleotidase / UDP-sugar diphosphatase: QO058_15360.
Deoxyguanosine <=> Guanine. Deoxyguanosine + Orthophosphate <=> Guanine + 2-Deoxy-D-ribose 1-phosphate (R01969, EC 2.4.2.1). Catalysed by purine-nucleoside phosphorylase: QO058_16700.
Dihydrofolate <=> Folate. Dihydrofolate + NAD+ <=> Folate + NADH + H+ (R02235, EC 1.5.1.3). Catalysed by dihydrofolate reductase: QO058_05545.
Folate <=> Tetrahydrofolate. Tetrahydrofolate + 2 NAD+ <=> Folate + 2 NADH + 2 H+ (R00937, EC 1.5.1.3). Catalysed by dihydrofolate reductase: QO058_05545.
Tetrahydrofolate <=> 10-Formyltetrahydrofolate. 10-Formyltetrahydrofolate + H2O <=> Formate + Tetrahydrofolate (R00944, EC 3.5.1.10). Catalysed by formyltetrahydrofolate deformylase: purU (QO058_00090), purU (QO058_28625), purU (QO058_29360).
Folinic acid <=> 5,10-Methenyltetrahydrofolate. ATP + Folinic acid + H+ <=> ADP + Orthophosphate + 5,10-Methenyltetrahydrofolate (R02301, EC 6.3.3.2). Catalysed by 5-formyltetrahydrofolate cyclo-ligase: QO058_07485.
Tetrahydrofolate <=> 10-Formyltetrahydrofolate. L-Methionyl-tRNA + 10-Formyltetrahydrofolate <=> Tetrahydrofolate + N-Formylmethionyl-tRNA (R03940, EC 2.1.2.9). Catalysed by methionyl-tRNA formyltransferase: fmt (QO058_21425).
Tetrahydrofolate <=> 5,10-Methenyltetrahydrofolate. 5'-Phosphoribosylglycinamide + 5,10-Methenyltetrahydrofolate + H2O <=> 5'-Phosphoribosyl-N-formylglycinamide + Tetrahydrofolate (R04326, EC 2.1.2.2). Catalysed by phosphoribosylglycinamide formyltransferase 1: purN.
Folate <=> Tetrahydrofolate. Tetrahydrofolate + 2 NADP+ <=> Folate + 2 NADPH + 2 H+ (R00940, EC 1.5.1.3). Catalysed by dihydrofolate reductase: QO058_05545.
Dihydrofolate <=> Folate. Dihydrofolate + NADP+ <=> Folate + NADPH + H+ (R02236, EC 1.5.1.3). Catalysed by dihydrofolate reductase: QO058_05545.
L-Methionine <=> Methanethiol. O-Acetyl-L-homoserine + Methanethiol <=> L-Methionine + Acetate (R00651, EC 2.5.1.49). Catalysed by O-acetylhomoserine (thiol)-lyase: QO058_27310.
Thiosulfate <=> Sulfite. Thiosulfate + Cyanide ion <=> Sulfite + Thiocyanate (R01931, EC 2.8.1.1). Catalysed by thiosulfate/3-mercaptopyruvate sulfurtransferase: QO058_01120, QO058_03225, sseA.
AMP <=> Adenine. AMP + H2O <=> Adenine + D-Ribose 5-phosphate (R00182, EC 3.2.2.4). Catalysed by AMP nucleosidase: QO058_18060.
Adenosine <=> Adenine. Adenosine + Orthophosphate <=> Adenine + alpha-D-Ribose 1-phosphate (R01561, EC 2.4.2.1). Catalysed by purine-nucleoside phosphorylase: QO058_16700; purine-nucleoside/S-methyl-5'-thioadenosine phosphorylase / adenosine deaminase: pgeF.
AMP <=> Adenine. AMP + Diphosphate <=> Adenine + 5-Phospho-alpha-D-ribose 1-diphosphate (R00190, EC 2.4.2.7). Catalysed by adenine phosphoribosyltransferase: QO058_06875.
ATP <=> AMP. ATP + H2O <=> AMP + Diphosphate (R00087, EC 3.6.1.9). Catalysed by nucleoside triphosphate diphosphatase: mazG.
ATP <=> 3',5'-Cyclic AMP. ATP <=> 3',5'-Cyclic AMP + Diphosphate (R00089, EC 4.6.1.1). Catalysed by adenylate cyclase: QO058_12985, QO058_14515.
3',5'-Cyclic AMP <=> AMP. 3',5'-Cyclic AMP + H2O <=> AMP (R00191, EC 3.1.4.53). Catalysed by 3',5'-cyclic-AMP phosphodiesterase: QO058_09145.
dATP <=> dADP. dATP + Pyruvate <=> dADP + Phosphoenolpyruvate (R01138, EC 2.7.1.40). Catalysed by pyruvate kinase: pyk.
dADP <=> dAMP. ATP + dAMP <=> ADP + dADP (R01547, EC 2.7.4.3). Catalysed by adenylate kinase: QO058_03535.
dAMP <=> Deoxyadenosine. dAMP + H2O <=> Deoxyadenosine + Orthophosphate (R02088, EC 3.1.3.5, 3.1.3.89). Catalysed by 5'/3'-nucleotidase: QO058_19015, surE; 5'-nucleotidase: QO058_12090; 5'-nucleotidase / UDP-sugar diphosphatase: QO058_15360.
Deoxyadenosine <=> Adenine. Deoxyadenosine + Orthophosphate <=> Adenine + 2-Deoxy-D-ribose 1-phosphate (R02557, EC 2.4.2.1). Catalysed by purine-nucleoside phosphorylase: QO058_16700.
Methanesulfonic acid <=> Sulfite. Methanesulfonic acid + Reduced FMN + Oxygen <=> FMN + Sulfite + H2O + Formaldehyde (R10206, EC 1.14.14.34, 1.14.14.5). Catalysed by alkanesulfonate monooxygenase: QO058_01445.
L-Methionine <=> Methanethiol. L-Methionine + H2O <=> Methanethiol + Ammonia + 2-Oxobutanoate (R00654, EC 4.4.1.11). Catalysed by methionine-gamma-lyase: QO058_25195, QO058_29210.
L-Methionine <=> L-Methionine S-oxide. L-Methionine + Thioredoxin disulfide + H2O <=> L-Methionine S-oxide + Thioredoxin (R02025, EC 1.8.4.14). Catalysed by L-methionine (R)-S-oxide reductase: QO058_28200.
S-Methyl-5-thio-D-ribulose 1-phosphate <=> S-Methyl-1-thio-D-xylulose 5-phosphate (R12718, EC 5.3.3.23). Catalysed by S-methyl-5-thioribulose 1-phosphate isomerase: QO058_07850.
S-Methyl-1-thio-D-xylulose 5-phosphate <=> 1-Deoxy-D-xylulose 5-phosphate. S-Methyl-1-thio-D-xylulose 5-phosphate + Glutathione <=> 1-Deoxy-D-xylulose 5-phosphate + S-(Methylsulfanyl)glutathione (R12946, EC 2.8.4.6). Catalysed by S-methyl-1-thioxylulose 5-phosphate methylthiotransferase: QO058_07855.
Cob(I)yrinate a,c diamide <=> Adenosyl cobyrinate a,c diamide. Cob(I)yrinate a,c diamide + ATP <=> Adenosyl cobyrinate a,c diamide + Triphosphate (R05220, EC 2.5.1.17). Catalysed by cob(I)alamin adenosyltransferase: QO058_14790; cob(I)alamin adenosyltransferase: cobO.
1-(5'-Phosphoribosyl)-5-amino-4-imidazolecarboxamide <=> 5-Amino-4-imidazolecarboxyamide. 1-(5'-Phosphoribosyl)-5-amino-4-imidazolecarboxamide + Diphosphate <=> 5-Amino-4-imidazolecarboxyamide + 5-Phospho-alpha-D-ribose 1-diphosphate (R04378, EC 2.4.2.7). Catalysed by adenine phosphoribosyltransferase: QO058_06875.
Hypoxanthine <=> Adenine. Adenine + H2O <=> Hypoxanthine + Ammonia (R01244, EC 3.5.4.2). Catalysed by adenine deaminase: ade (QO058_00765).
Hypoxanthine <=> Deoxyinosine. Deoxyinosine + Orthophosphate <=> Hypoxanthine + 2-Deoxy-D-ribose 1-phosphate (R02748, EC 2.4.2.1). Catalysed by purine-nucleoside phosphorylase: QO058_16700.
IMP <=> Hypoxanthine. IMP + Diphosphate <=> Hypoxanthine + 5-Phospho-alpha-D-ribose 1-diphosphate (R01132, EC 2.4.2.8). Catalysed by hypoxanthine phosphoribosyltransferase: hpt.
IMP <=> GMP. IMP + Ammonia + NADP+ <=> GMP + NADPH + H+ (R01134, EC 1.7.1.7). Catalysed by GMP reductase: QO058_16785.
Dimethylallyl diphosphate <=> tRNA containing 6-isopentenyladenosine. Dimethylallyl diphosphate + tRNA adenine <=> Diphosphate + tRNA containing 6-isopentenyladenosine (R01122, EC 2.5.1.75). Catalysed by tRNA dimethylallyltransferase: miaA (QO058_05510).
3-Methyl-2-oxobutanoic acid <=> [Dihydrolipoyllysine-residue (2-methylpropanoyl)transferase] S-(2-methylpropanoyl)dihydrolipoyllysine. 3-Methyl-2-oxobutanoic acid + Enzyme N6-(lipoyl)lysine <=> [Dihydrolipoyllysine-residue (2-methylpropanoyl)transferase] S-(2-methylpropanoyl)dihydrolipoyllysine + CO2 (R01701, EC 1.2.4.4). Catalysed by 2-oxoisovalerate dehydrogenase E1 component subunit alpha: QO058_13780; 2-oxoisovalerate dehydrogenase E1 component subunit beta: QO058_13785.
2-Oxobutanoate <=> 2-(alpha-Hydroxypropyl)thiamine diphosphate. 2-Oxobutanoate + Thiamin diphosphate <=> 2-(alpha-Hydroxypropyl)thiamine diphosphate + CO2 (R10996, EC 1.2.4.4). Catalysed by 2-oxoisovalerate dehydrogenase E1 component subunit alpha: QO058_13780; 2-oxoisovalerate dehydrogenase E1 component subunit beta: QO058_13785.
2-(alpha-Hydroxypropyl)thiamine diphosphate <=> Enzyme N6-(S-propyldihydrolipoyl)lysine. 2-(alpha-Hydroxypropyl)thiamine diphosphate + Enzyme N6-(lipoyl)lysine <=> Enzyme N6-(S-propyldihydrolipoyl)lysine + Thiamin diphosphate (R10997, EC 1.2.4.4). Catalysed by 2-oxoisovalerate dehydrogenase E1 component subunit alpha: QO058_13780; 2-oxoisovalerate dehydrogenase E1 component subunit beta: QO058_13785.
(S)-3-Methyl-2-oxopentanoic acid <=> [Dihydrolipoyllysine-residue (2-methylpropanoyl)transferase] S-(2-methylbutanoyl)dihydrolipoyllysine. (S)-3-Methyl-2-oxopentanoic acid + Enzyme N6-(lipoyl)lysine <=> [Dihydrolipoyllysine-residue (2-methylpropanoyl)transferase] S-(2-methylbutanoyl)dihydrolipoyllysine + CO2 (R04225, EC 1.2.4.4). Catalysed by 2-oxoisovalerate dehydrogenase E1 component subunit alpha: QO058_13780; 2-oxoisovalerate dehydrogenase E1 component subunit beta: QO058_13785.
(S)-2-Methylbutanoyl-CoA <=> [Dihydrolipoyllysine-residue (2-methylpropanoyl)transferase] S-(2-methylbutanoyl)dihydrolipoyllysine. (S)-2-Methylbutanoyl-CoA + Enzyme N6-(dihydrolipoyl)lysine <=> CoA + [Dihydrolipoyllysine-residue (2-methylpropanoyl)transferase] S-(2-methylbutanoyl)dihydrolipoyllysine (R03174, EC 2.3.1.168). Catalysed by 2-oxoisovalerate dehydrogenase E2 component (dihydrolipoyl transacylase): QO058_13790.
D-Fructose <=> D-Fructose 6-phosphate. ATP + D-Fructose <=> ADP + D-Fructose 6-phosphate (R00760, EC 2.7.1.4). Catalysed by fructokinase: QO058_12600, QO058_17840, QO058_30805.
D-Fructose 1-phosphate <=> Glycerone phosphate. D-Fructose 1-phosphate <=> Glycerone phosphate + D-Glyceraldehyde (R02568, EC 4.1.2.13). Catalysed by fructose-bisphosphate aldolase, class II: fba.
D-Mannose <=> D-Mannose 6-phosphate. Protein N(pi)-phospho-L-histidine + D-Mannose <=> Protein histidine + D-Mannose 6-phosphate (R02630, EC 2.7.1.191). Catalysed by mannose PTS system EIIA component: QO058_16445.
alpha-D-Glucose <=> beta-D-Glucose (R01602, EC 5.1.3.3). Catalysed by aldose 1-epimerase: QO058_16580, QO058_25470.
beta-D-Glucose <=> beta-D-Glucose 6-phosphate. ATP + beta-D-Glucose <=> ADP + beta-D-Glucose 6-phosphate (R01600, EC 2.7.1.2). Catalysed by glucokinase: QO058_07020; glucokinase: QO058_09665.
CTP <=> CMP. CTP + H2O <=> CMP + Diphosphate (R00515, EC 3.6.1.9, 3.6.1.-). Catalysed by nucleoside triphosphate diphosphatase: mazG; nucleoside triphosphate pyrophosphatase: QO058_15990, QO058_26355.
CMP <=> Cytidine. CMP + H2O <=> Cytidine + Orthophosphate (R00511, EC 3.1.3.5). Catalysed by 5'/3'-nucleotidase: QO058_19015, surE; 5'-nucleotidase / UDP-sugar diphosphatase: QO058_15360.
Cytidine <=> Uridine. Cytidine + H2O <=> Uridine + Ammonia (R01878, EC 3.5.4.5). Catalysed by cytidine deaminase: QO058_16705.
Uracil <=> Cytosine. Cytosine + H2O <=> Uracil + Ammonia (R00974, EC 3.5.4.1). Catalysed by cytosine/creatinine deaminase: QO058_09020.
CDP <=> CMP. ATP + CMP <=> ADP + CDP (R00512, EC 2.7.4.25). Catalysed by CMP/dCMP kinase: cmk (QO058_17300).
dCTP <=> dUTP. dCTP + H2O <=> dUTP + Ammonia (R02325, EC 3.5.4.13). Catalysed by dCTP deaminase: QO058_16895.
dUDP <=> dUMP. ATP + dUMP <=> ADP + dUDP (R02098, EC 2.7.4.9). Catalysed by dTMP kinase: tmk.
L-Lysine <=> (3S)-3,6-Diaminohexanoate (R00461, EC 5.4.3.2). Catalysed by lysine 2,3-aminomutase: QO058_21540.
(S)-5-Amino-3-oxohexanoic acid <=> L-3-Aminobutyryl-CoA. (S)-5-Amino-3-oxohexanoic acid + Acetyl-CoA <=> L-3-Aminobutyryl-CoA + Acetoacetate (R10564, EC 2.3.1.247). Catalysed by 3-keto-5-aminohexanoate cleavage enzyme: QO058_07660.
D-Lysine <=> 6-Amino-2-oxohexanoate. D-Lysine + 2-Oxo acid <=> 6-Amino-2-oxohexanoate + D-Amino acid (R02851, EC 2.6.1.21). Catalysed by D-alanine transaminase: QO058_25065.
L-Serine <=> D-Serine (R00589, EC 5.1.1.10). Catalysed by amino-acid racemase: QO058_05500, QO058_27335.
D-Serine <=> Pyruvate. D-Serine <=> Pyruvate + Ammonia (R00221, EC 4.3.1.18). Catalysed by D-serine dehydratase: QO058_00135.
L-Serine <=> 5,10-Methylenetetrahydromethanopterin. L-Serine + 5,6,7,8-Tetrahydromethanopterin <=> 5,10-Methylenetetrahydromethanopterin + Glycine + H2O (R09099, EC 2.1.2.1). Catalysed by glycine hydroxymethyltransferase: glyA, QO058_27375.
D-Glycerate <=> 2-Hydroxy-3-oxopropanoate. D-Glycerate + NAD+ <=> 2-Hydroxy-3-oxopropanoate + NADH + H+ (R01745, EC 1.1.1.60). Catalysed by 2-hydroxy-3-oxopropionate reductase: glxR (QO058_10390).
D-Glycerate <=> 2-Hydroxy-3-oxopropanoate. D-Glycerate + NADP+ <=> 2-Hydroxy-3-oxopropanoate + NADPH + H+ (R01747, EC 1.1.1.60). Catalysed by 2-hydroxy-3-oxopropionate reductase: glxR.
N-Acetyl-D-glucosamine <=> N-Acetyl-alpha-D-glucosamine 1-phosphate. N-Acetyl-D-glucosamine + ATP <=> N-Acetyl-alpha-D-glucosamine 1-phosphate + ADP (R08968, EC 2.7.1.162, 2.7.1.-). Catalysed by N-acetylmuramate 1-kinase: tsaE.
Chitobiose <=> N-Acetyl-D-glucosamine. Chitobiose + H2O <=> 2 N-Acetyl-D-glucosamine (R00022, EC 3.2.1.52). Catalysed by beta-N-acetylhexosaminidase: nagZ (QO058_02865).
Uroporphyrinogen I <=> Coproporphyrinogen I. Uroporphyrinogen I <=> Coproporphyrinogen I + 4 CO2 (R04972, EC 4.1.1.37). Catalysed by uroporphyrinogen decarboxylase: hemE.
Heme <=> Heme O. Heme + H2O + trans,trans-Farnesyl diphosphate <=> Heme O + Diphosphate (R07411, EC 2.5.1.141). Catalysed by heme o synthase: QO058_22970.
Hydroxyproline <=> L-1-Pyrroline-3-hydroxy-5-carboxylate. Hydroxyproline + NAD+ <=> L-1-Pyrroline-3-hydroxy-5-carboxylate + NADH + H+ (R03291, EC 1.5.1.2). Catalysed by pyrroline-5-carboxylate reductase: proC.
Hydroxyproline <=> L-1-Pyrroline-3-hydroxy-5-carboxylate. Hydroxyproline + NADP+ <=> L-1-Pyrroline-3-hydroxy-5-carboxylate + NADPH + H+ (R03293, EC 1.5.1.2). Catalysed by pyrroline-5-carboxylate reductase: proC.
L-Proline <=> D-Proline (R01255, EC 5.1.1.4). Catalysed by proline racemase: QO058_19110.
alpha-D-Ribose 1-phosphate <=> D-Ribose 5-phosphate (R01057, EC 5.4.2.7). Catalysed by phosphopentomutase: QO058_21775.
UMP <=> UTP. UTP + H2O <=> UMP + Diphosphate (R00662, EC 3.6.1.9, 3.6.1.-). Catalysed by nucleoside triphosphate diphosphatase: mazG; nucleoside triphosphate pyrophosphatase: QO058_15990, QO058_26355.
UMP <=> Uridine. UMP + H2O <=> Uridine + Orthophosphate (R00963, EC 3.1.3.5). Catalysed by 5'/3'-nucleotidase: QO058_19015, surE; 5'-nucleotidase / UDP-sugar diphosphatase: QO058_15360.
UMP <=> Uracil. UMP + Diphosphate <=> Uracil + 5-Phospho-alpha-D-ribose 1-diphosphate (R00966, EC 2.4.2.9). Catalysed by uracil phosphoribosyltransferase: upp (QO058_23205).
Riboflavin <=> FMN. FMN + H2O <=> Riboflavin + Orthophosphate (R00548, EC 3.1.3.2). Catalysed by acid phosphatase (class A): QO058_21630, QO058_27450.
Thiamin diphosphate <=> Thiamin triphosphate. Thiamin diphosphate + ADP <=> Thiamin triphosphate + AMP (R11319, EC 2.7.4.3). Catalysed by adenylate kinase: QO058_03535.
Inositol 1-phosphate <=> myo-Inositol. Inositol 1-phosphate + H2O <=> myo-Inositol + Orthophosphate (R01185, EC 3.1.3.25). Catalysed by myo-inositol-1(or 4)-monophosphatase: QO058_07460, QO058_09495, QO058_22785.
myo-Inositol <=> 2,4,6/3,5-Pentahydroxycyclohexanone. myo-Inositol + NAD+ <=> 2,4,6/3,5-Pentahydroxycyclohexanone + NADH + H+ (R01183, EC 1.1.1.18). Catalysed by myo-inositol 2-dehydrogenase / D-chiro-inositol 1-dehydrogenase: iolG (QO058_09490), QO058_11815.
2,4,6/3,5-Pentahydroxycyclohexanone <=> 3D-3,5/4-Trihydroxycyclohexane-1,2-dione. 2,4,6/3,5-Pentahydroxycyclohexanone <=> 3D-3,5/4-Trihydroxycyclohexane-1,2-dione + H2O (R02782, EC 4.2.1.44). Catalysed by inosose dehydratase: iolE (QO058_09465).
3D-3,5/4-Trihydroxycyclohexane-1,2-dione <=> 5-Deoxy-D-glucuronate. 3D-3,5/4-Trihydroxycyclohexane-1,2-dione + H2O <=> 5-Deoxy-D-glucuronate (R08603, EC 3.7.1.22). Catalysed by 3D-(3,5/4)-trihydroxycyclohexane-1,2-dione acylhydrolase (decyclizing): iolD (QO058_09470).
5-Deoxy-D-glucuronate <=> 2-Deoxy-5-keto-D-gluconic acid (R08503, EC 5.3.1.30). Catalysed by 5-deoxy-glucuronate isomerase: iolB (QO058_09460).
Menaquinone <=> Menaquinol. Menaquinone + H+ + NADH <=> Menaquinol + NAD+ (R02964, EC 1.6.5.2). Catalysed by NAD(P)H dehydrogenase (quinone): QO058_08175, QO058_20610; NAD(P)H dehydrogenase (quinone): wrbA (QO058_06290).
4-Hydroxybenzoate <=> 4-Hydroxybenzaldehyde. 4-Hydroxybenzaldehyde + NAD+ + H2O <=> 4-Hydroxybenzoate + NADH + H+ (R01293, EC 1.2.1.28). Catalysed by benzaldehyde dehydrogenase (NAD): QO058_10760.
4-Hydroxybenzoate <=> 3,4-Dihydroxybenzoate. 4-Hydroxybenzoate + Oxygen + NADPH + H+ <=> 3,4-Dihydroxybenzoate + NADP+ + H2O (R01298, EC 1.14.13.2). Catalysed by p-hydroxybenzoate 3-monooxygenase: pobA (QO058_29060), QO058_29385.
2-Polyprenyl-6-methoxyphenol <=> 2-Polyprenyl-6-methoxy-1,4-benzoquinone. 2-Polyprenyl-6-methoxyphenol + Oxygen <=> 2-Polyprenyl-6-methoxy-1,4-benzoquinone + H2O (R08773, EC 1.14.13.-). Catalysed by 2-octaprenyl-6-methoxyphenol hydroxylase: QO058_01090, QO058_15855.
2-Polyprenyl-6-methoxy-1,4-benzoquinone <=> 2-Polyprenyl-3-methyl-6-methoxy-1,4-benzoquinone. 2-Polyprenyl-6-methoxy-1,4-benzoquinone + S-Adenosyl-L-methionine <=> 2-Polyprenyl-3-methyl-6-methoxy-1,4-benzoquinone + S-Adenosyl-L-homocysteine (R08774). Catalysed by demethylmenaquinone methyltransferase / 2-methoxy-6-polyprenyl-1,4-benzoquinol methylase: ubiE.
Links Ubiquinol and Ubiquinone. 2 Ubiquinol + Oxygen + 4 H+ <=> 2 Ubiquinone + 2 H2O + 4 H+ (R11325, EC 7.1.1.7). Catalysed by cytochrome bd ubiquinol oxidase subunit I: QO058_23120; cytochrome bd ubiquinol oxidase subunit II: cydB (QO058_23115).
Links Ubiquinol and Ubiquinone. 2 Ubiquinol + Oxygen + 8 H+ <=> 2 Ubiquinone + 2 H2O + 8 H+ (R11335, EC 7.1.1.3). Catalysed by cytochrome o ubiquinol oxidase subunit II: cyoA (QO058_05575); cytochrome o ubiquinol oxidase subunit I: cyoB (QO058_05570).
meso-2,6-Diaminoheptanedioate <=> UDP-N-acetylmuramoyl-L-alanyl-gamma-D-glutamyl-meso-2,6-diaminopimelate. ATP + UDP-N-acetylmuramoyl-L-alanyl-D-glutamate + meso-2,6-Diaminoheptanedioate <=> ADP + Orthophosphate + UDP-N-acetylmuramoyl-L-alanyl-gamma-D-glutamyl-meso-2,6-diaminopimelate (R02788, EC 6.3.2.13). Catalysed by UDP-N-acetylmuramoyl-L-alanyl-D-glutamate--2,6-diaminopimelate ligase: QO058_05920.
UDP-N-acetylmuramoyl-L-alanyl-D-glutamyl-6-carboxy-L-lysyl-D-alanyl-D-alanine <=> Undecaprenyl-diphospho-N-acetylmuramoyl-L-alanyl-D-glutamyl-meso-2,6-diaminopimeloyl-D-alanyl-D-alanine. UDP-N-acetylmuramoyl-L-alanyl-D-glutamyl-6-carboxy-L-lysyl-D-alanyl-D-alanine + di-trans,poly-cis-Undecaprenyl phosphate <=> UMP + Undecaprenyl-diphospho-N-acetylmuramoyl-L-alanyl-D-glutamyl-meso-2,6-diaminopimeloyl-D-alanyl-D-alanine (R05630, EC 2.7.8.13). Catalysed by phospho-N-acetylmuramoyl-pentapeptide-transferase: mraY (QO058_05910).
Undecaprenyl-diphospho-N-acetylmuramoyl-L-alanyl-D-glutamyl-meso-2,6-diaminopimeloyl-D-alanyl-D-alanine <=> Undecaprenyl-diphospho-N-acetylmuramoyl-(N-acetylglucosamine)-L-alanyl-D-glutamyl-meso-2,6-diaminopimeloyl-D-alanyl-D-alanine. Undecaprenyl-diphospho-N-acetylmuramoyl-L-alanyl-D-glutamyl-meso-2,6-diaminopimeloyl-D-alanyl-D-alanine + UDP-N-acetyl-alpha-D-glucosamine <=> Undecaprenyl-diphospho-N-acetylmuramoyl-(N-acetylglucosamine)-L-alanyl-D-glutamyl-meso-2,6-diaminopimeloyl-D-alanyl-D-alanine + UDP (R05032, EC 2.4.1.227). Catalysed by UDP-N-acetylglucosamine--N-acetylmuramyl-(pentapeptide) pyrophosphoryl-undecaprenol N-acetylglucosamine transferase: murG (QO058_05880).
UDP-glucose <=> D-Glucose 1-phosphate. UDP-glucose + H2O <=> UMP + D-Glucose 1-phosphate (R00287, EC 3.6.1.9). Catalysed by nucleoside triphosphate diphosphatase: mazG.
Sucrose <=> D-Glucose + D-Fructose. Sucrose + H2O <=> D-Fructose + D-Glucose (R00801, EC 3.2.1.20). Catalysed by alpha-glucosidase: QO058_10085, QO058_12555.
UDP-glucose <=> alpha,alpha'-Trehalose 6-phosphate. UDP-glucose + alpha-D-Glucose 6-phosphate <=> UDP + alpha,alpha'-Trehalose 6-phosphate (R02737, EC 2.4.1.15). Catalysed by trehalose 6-phosphate synthase: QO058_22025.
Cellobiose <=> D-Glucose. Cellobiose + H2O <=> 2 D-Glucose (R00306, EC 3.2.1.21). Catalysed by beta-glucosidase: QO058_06090.
Cellulose <=> Cellodextrin. Cellulose + H2O <=> Cellulose + Cellodextrin (R11307, EC 3.2.1.4). Catalysed by endoglucanase: QO058_13630.
Cellodextrin <=> Cellobiose. Cellodextrin + (n-2) H2O <=> (n-2) D-Glucose + Cellobiose (R02887, EC 3.2.1.21). Catalysed by beta-glucosidase: QO058_06090.
Cellodextrin <=> Cellobiose (R11308, EC 3.2.1.4). Catalysed by endoglucanase: QO058_13630.
beta-D-Glucoside <=> D-Glucose. beta-D-Glucoside + H2O <=> D-Glucose + ROH (R03527, EC 3.2.1.21). Catalysed by beta-glucosidase: QO058_06090.
D-Glucuronolactone <=> D-Glucarate. D-Glucuronolactone + NAD+ + 2 H2O <=> D-Glucarate + NADH + H+ (R02957, EC 1.2.1.3). Catalysed by aldehyde dehydrogenase (NAD+): QO058_11695, QO058_24170, QO058_26035.
5-Dehydro-4-deoxy-D-glucarate <=> 2,5-Dioxopentanoate. 5-Dehydro-4-deoxy-D-glucarate <=> 2,5-Dioxopentanoate + H2O + CO2 (R02279, EC 4.2.1.41). Catalysed by 5-dehydro-4-deoxyglucarate dehydratase: kdgD (QO058_04665).
2,5-Dioxopentanoate <=> 2-Oxoglutarate. 2,5-Dioxopentanoate + NAD+ + H2O <=> 2-Oxoglutarate + NADH + H+ (R11768, EC 1.2.1.-). Catalysed by alpha-ketoglutaric semialdehyde dehydrogenase: QO058_22320.
2-Dehydro-3-deoxy-L-arabinonate <=> 2,5-Dioxopentanoate. 2-Dehydro-3-deoxy-L-arabinonate <=> 2,5-Dioxopentanoate + H2O (R02278, EC 4.2.1.43). Catalysed by 2-keto-3-deoxy-L-arabinonate dehydratase: QO058_07785, QO058_24285.
3-Dehydro-L-gulonate <=> 3-Dehydro-L-gulonate 6-phosphate. 3-Dehydro-L-gulonate + ATP <=> 3-Dehydro-L-gulonate 6-phosphate + ADP (R07127, EC 2.7.1.53). Catalysed by L-xylulokinase: QO058_12495.
L-Xylulose <=> L-Xylulose 5-phosphate. ATP + L-Xylulose <=> ADP + L-Xylulose 5-phosphate (R01901, EC 2.7.1.53). Catalysed by L-xylulokinase: QO058_12495.
O-Succinyl-L-homoserine <=> 2-Oxobutanoate. O-Succinyl-L-homoserine + H2O <=> 2-Oxobutanoate + Succinate + Ammonia (R00999, EC 2.5.1.48). Catalysed by cystathionine gamma-synthase: QO058_08685.
O-Succinyl-L-homoserine <=> L-Homocysteine. O-Succinyl-L-homoserine + Hydrogen sulfide <=> L-Homocysteine + Succinate (R01288, EC 2.5.1.48, 2.5.1.-). Catalysed by cystathionine gamma-synthase: QO058_08685; O-succinylhomoserine sulfhydrylase: QO058_19590.
Indole-3-acetaldehyde <=> Indole-3-acetate. Indole-3-acetaldehyde + NAD+ + H2O <=> Indole-3-acetate + NADH + H+ (R02678, EC 1.2.1.3). Catalysed by aldehyde dehydrogenase (NAD+): QO058_11695, QO058_24170, QO058_26035.
(Indol-3-yl)acetamide <=> Indole-3-acetate. (Indol-3-yl)acetamide + H2O <=> Indole-3-acetate + Ammonia (R03096, EC 3.5.1.4). Catalysed by amidase: QO058_13800, QO058_15255, QO058_21830.
(Indol-3-yl)acetamide <=> 3-Indoleacetonitrile. (Indol-3-yl)acetamide <=> 3-Indoleacetonitrile + H2O (R04020, EC 4.2.1.84). Catalysed by nitrile hydratase subunit alpha: nthA (QO058_15260); nitrile hydratase subunit beta: nthB (QO058_15265).
3-Indoleacetonitrile <=> Indole-3-acetate. 3-Indoleacetonitrile + 2 H2O <=> Indole-3-acetate + Ammonia (R03093, EC 3.5.5.1). Catalysed by nitrilase: QO058_05400, QO058_29630.
Phenylacetyl-CoA <=> Phenylacetic acid. Phenylacetyl-CoA + H2O <=> Phenylacetic acid + CoA (R09840, EC 3.1.2.-). Catalysed by acyl-CoA thioesterase: paaI (QO058_10265).
3-Oxoadipate <=> 2-Maleylacetate. 3-Oxoadipate + NAD+ <=> 2-Maleylacetate + NADH + H+ (R02988, EC 1.3.1.32). Catalysed by maleylacetate reductase: QO058_29300, QO058_29480.
3-Oxoadipate <=> 2-Maleylacetate. 3-Oxoadipate + NADP+ <=> 2-Maleylacetate + NADPH + H+ (R02989, EC 1.3.1.32). Catalysed by maleylacetate reductase: QO058_29300, QO058_29480.
Formylanthranilate <=> Anthranilate. Formylanthranilate + H2O <=> Formate + Anthranilate (R00988, EC 3.5.1.9). Catalysed by arylformamidase: QO058_12390, QO058_12440, QO058_25150.
3-Hydroxyanthranilate <=> Cinnavalininate. 2 3-Hydroxyanthranilate + 4 Oxygen <=> Cinnavalininate + 2 Superoxide + 2 Hydrogen peroxide + 2 H+ (R02670, EC 1.11.1.21). Catalysed by catalase-peroxidase: katG.
Nicotinate D-ribonucleotide <=> Nicotinate. Nicotinate D-ribonucleotide + Diphosphate + ADP + Orthophosphate <=> Nicotinate + 5-Phospho-alpha-D-ribose 1-diphosphate + ATP + H2O + H+ (R01724, EC 6.3.4.21). Catalysed by nicotinate phosphoribosyltransferase: pncB (QO058_08840).
